LF_bin_3_pep (JianfengLiu1/Biohydrogen_GEMs_iMeta): Vitamin B12 and protoheme metabolism
Organism: an organism or community that the file does not name
3 reactions and 2 genes.
The model file names no subsystems; reactions are grouped by the subsystem or pathway that their identifiers have in BiGG, VMH, KEGG or MetaCyc, so a group may be only a fragment of its pathway.

1. GDOCBIK
   Adenosyl cobinamide + GTP <-> Adenosyl cobinamide phosphate + GDP + H+  (cytosol)
   Genes: LF_bin_3_GM000845

2. SAMU3
   S-Adenosyl-L-methionine + 7 H+ + Uroporphyrinogen III -> S-Adenosyl-L-homocysteine + Precorrin-1  (cytosol)
   Genes: LF_bin_3_GM001183

3. ALMPC
   S-Adenosyl-L-methionine + Precorrin-1 -> S-Adenosyl-L-homocysteine + Dihydrosirohydrochlorin + 8 H+  (cytosol)
   Genes: LF_bin_3_GM001183